gimme_output (diCenzo-GC/Tn-Core): Tyrosine metabolism
Organism: an organism or community that the file does not name
3 reactions and 2 genes.
The model file names no subsystems; reactions are grouped by the subsystem or pathway that their identifiers have in BiGG, VMH, KEGG or MetaCyc, so a group may be only a fragment of its pathway.

1. Homogentisate:oxygen 1,2-oxidoreductase (decyclizing), EC 1.13.11.5
   O2 + Homogentisate => H+ + 4-Maleylacetoacetate  (cytosol)
   Genes: smc03208
   Note: PROTEIN_ASSOCIATION:hmgA;PROTEIN_CLASS:1.13.11.5 Closed in the default model.

2. 4-Maleylacetoacetate cis-trans-isomerase, EC 5.2.1.2
   4-Maleylacetoacetate => Fumarylacetoacetate  (cytosol)
   Genes: smc03206
   Note: PROTEIN_ASSOCIATION:maiA;PROTEIN_CLASS:5.2.1.2 Closed in the default model.

3. 4-Fumarylacetoacetate fumarylhydrolase, EC 3.7.1.2
   H2O + Fumarylacetoacetate => H+ + Fumarate + Acetoacetate  (cytosol)
   Genes: smc03206
   Note: PROTEIN_ASSOCIATION:maiA;PROTEIN_CLASS:5.2.1.2 Closed in the default model.